Cellular response to anaerobic conditions in an organism or community that the file does not name
Subsystem of tarmodelcandida_based on seq (hongzhonglu/AlphaGEM), a genome-scale metabolic model of an organism or community that the file does not name. It holds 3 reactions and 1 gene.

1. soluble fumarate reductase, EC 1.3.1.6
   FADH2 + fumarate <=> FAD + H+ + succinate  (cytosol)
   Genes: Q59T35
   Evidence: PMID 22672422
   KEGG R00408; MetaNetX MNXR99636
   Note: model.S(601,351) curated (PR #222)

2. fumarate reductase (FMN), EC 1.3.1.6
   FMNH2 + fumarate <=> FMN + H+ + succinate  (cytosol)
   Genes: Q59T35
   Evidence: PMID 22672422, 12393208
   KEGG R00408; MetaNetX MNXR129857
   Note: MetaNetX ID curated (PR #220) | alternative MetaNetX ID MNXR99636 (PR #220) | model.S(601,767) curated (PR #222)

3. succinate:NAD+ oxidoreductase, EC 1.3.1.6
   fumarate + H+ + NADH => NAD + succinate  (mitochondrion)
   Genes: Q59T35
   KEGG R00402; MetaNetX MNXR106516
   Note: added after new annotation (PR #142) | rxnDirection curated (PR #227)